One subsystem of AGORA2 Escherichia coli FDA507, a genome-scale metabolic model of Escherichia coli FDA507, version 2.01: 8 reactions and 13 genes.

reaction | equation | compartment | EC | gene rule | PMID
2-Dehydro-3-deoxy-L-arabinonate hydro-lyase | 2-Dehydro-3-deoxy-L-pentonate -> 2,5-Dioxopentanoate + Water | cytosol | 4.2.1.43 | WP_000169624.1 or BD37_RS11970 or BD37_RS11875 or WP_000048190.1 | -
L-ascorbate 6-phosphate lactonase | L-ascorbate-6-phosphate + Water -> 3-keto-L-gulonate-6-phosphate + proton | cytosol | 3.1.1.- | BD37_RS00990 | -
galactarate dehydratase | D-Galactarate -> 5-Dehydro-4-deoxy-D-glucarate + Water | cytosol | 4.2.1.42 | BD37_RS06450 or (WP_001226597.1 or BD37_RS03020) | -
5-dehydro-4-deoxyglucarate aldolase | 5-Dehydro-4-deoxy-D-glucarate -> 2-Hydroxy-3-oxopropanoate + Pyruvate | cytosol | 4.1.2.20 | BD37_RS06460 | -
2-dehydro-3-deoxyglucarate aldolase (EC 4.1.2.20) | 2-Hydroxy-3-oxopropanoate + Pyruvate <-> 2-Dehydro-3-deoxy-D-glucarate | cytosol | 4.1.2.20 | BD37_RS06460 | -
glucarate dehydratase | D-glucarate(2-) -> 5-Dehydro-4-deoxy-D-glucarate + Water | cytosol | 4.2.1.40 | BD37_RS08150 or WP_000098255.1 or WP_000250627.1 | -
D-glucarate hydro-lyase | D-glucarate(2-) -> 2-Dehydro-3-deoxy-D-glucarate + Water | cytosol | 4.2.1.40 | WP_000098255.1 or BD37_RS08150 or WP_000250627.1 | -
L-Gulono-1,4-lactone lactonohydrolase | L-gulono-1,4-lactone + Water <-> L-gulonate + proton | cytosol | - | WP_000635546.1 | -

Genes: WP_000169624.1, BD37_RS11970, BD37_RS11875, WP_000048190.1, BD37_RS06460, BD37_RS00990, BD37_RS06450, WP_001226597.1, BD37_RS03020, BD37_RS08150, WP_000098255.1, WP_000250627.1, WP_000635546.1

Subsystem: Ascorbate and aldarate metabolism